Fatty acid biosynthesis in Buchnera aphidicola str. Bp (Baizongia pistaciae)
Subsystem of KBase model GCF_000007725.1, a genome-scale metabolic model of Buchnera aphidicola str. Bp (Baizongia pistaciae). It holds 26 reactions and 4 genes.
The model file names no subsystems; reactions are grouped by the subsystem or pathway that their identifiers have in BiGG, VMH, KEGG or MetaCyc, so a group may be only a fragment of its pathway.

- NADH + 2 H+ + (2E)-Dodecenoyl-[acp] => NAD + Dodecanoyl-ACP in the cytosol. Dodecanoyl-[acyl-carrier protein]:malonyl-CoA C-acyltransferase(decarboxylating, oxoacyl- and enoyl-reducing) (EC 1.3.1.9, 2.3.1.86), encoded by BBP_RS01235.
- Dodecanoyl-ACP + Malonyl-acyl-carrierprotein- => CO2 + 3-oxotetradecanoyl-acp + ACP in the cytosol. dodecanoyl-[acyl-carrier-protein]:malonyl-[acyl-carrier-protein] C-acyltransferase (decarboxylating) (EC 2.3.1.179, 2.3.1.180, 2.3.1.41), encoded by BBP_RS00440.
- NADP + HMA <=> NADPH + 3-oxotetradecanoyl-acp in the cytosol. (3R)-3-Hydroxytetradecanoyl-[acyl-carrier-protein]:NADP+ oxidoreductase (EC 1.1.1.100, 2.3.1.85, 2.3.1.86), encoded by BBP_RS01605.
- CoA + H+ + hexadecanoyl-acp <=> Palmitoyl-CoA + ACP in the cytosol. [Acyl-carrier-protein] acetyltransferase, encoded by BBP_RS01600.
- H+ + Malonyl-CoA + ACP <=> CoA + Malonyl-acyl-carrierprotein- in the cytosol. Malonyl-CoA:[acyl-carrier-protein] S-malonyltransferase (EC 2.3.1.39, 2.3.1.85, 2.3.1.86), encoded by BBP_RS01600.
- Butyryl-ACP + Malonyl-acyl-carrierprotein- => CO2 + 3-Oxohexanoyl-[acp] + ACP in the cytosol. butyryl-[acyl-carrier protein]:malonyl-[acyl-carrier-protein] C-acyltransferase (decarboxylating) (EC 2.3.1.179, 2.3.1.180, 2.3.1.41), encoded by BBP_RS00440.
- NADP + D-3-Hydroxyhexanoyl-[acp] <=> NADPH + 3-Oxohexanoyl-[acp] in the cytosol. (3R)-3-Hydroxyhexanoyl-[acyl-carrier-protein]:NADP+ oxidoreductase (EC 1.1.1.100, 2.3.1.85, 2.3.1.86), encoded by BBP_RS01605.
- H2O + 2 NADP + CO2 + Myristoyl-ACP + ACP => 2 NADPH + 2 H+ + Dodecanoyl-ACP + Malonyl-acyl-carrierprotein- in the cytosol. fatty-acyl-ACP synthase (n-C14:0ACP), mitochondrial, no gene assigned.
- H+ + Hexanoyl-ACP + Malonyl-acyl-carrierprotein- => CO2 + 3-oxooctanoyl-acp + ACP in the cytosol. hexanoyl-[acyl-carrier protein]:malonyl-[acyl-carrier-protein] C-acyltransferase (decarboxylating) (EC 2.3.1.179, 2.3.1.180, 2.3.1.41), encoded by BBP_RS00440.
- NADP + (R)-3-Hydroxyoctanoyl-[acyl-carrier protein] <=> NADPH + H+ + 3-oxooctanoyl-acp in the cytosol. (3R)-3-Hydroxyoctanoyl-[acyl-carrier-protein]:NADP+ oxidoreductase (EC 1.1.1.100, 2.3.1.85, 2.3.1.86), encoded by BBP_RS01605.
- Decanoyl-ACP + Malonyl-acyl-carrierprotein- => CO2 + 3-oxododecanoyl-acp + ACP in the cytosol. Decanoyl-[acyl-carrier protein]:malonyl-[acyl-carrier-protein] C-acyltransferase (decarboxylating) (EC 2.3.1.179, 2.3.1.180, 2.3.1.41), encoded by BBP_RS00440.
- NADP + D-3-Hydroxydodecanoyl-[acp] <=> NADPH + 3-oxododecanoyl-acp in the cytosol. (3R)-3-Hydroxydodecanoyl-[acyl-carrier-protein]:NADP+ oxidoreductase (EC 1.1.1.100, 2.3.1.85, 2.3.1.86), encoded by BBP_RS01605.
- Malonyl-acyl-carrierprotein- + Acetyl-ACP => CO2 + Acetoacetyl-ACP + ACP in the cytosol. Acyl-[acyl-carrier-protein]:malonyl-[acyl-carrier-protein] C-acyltransferase (decarboxylating) (EC 2.3.1.179, 2.3.1.180, 2.3.1.41), encoded by BBP_RS00440.
- NADP + (R)-3-Hydroxybutanoyl-[acyl-carrier protein] <=> NADPH + Acetoacetyl-ACP in the cytosol. (3R)-3-Hydroxybutanoyl-[acyl-carrier protein]:NADP+ oxidoreductase (EC 1.1.1.100, 2.3.1.85, 2.3.1.86), encoded by BBP_RS01605.
- Myristoyl-ACP + Malonyl-acyl-carrierprotein- => CO2 + 3-oxohexadecanoyl-acp + ACP in the cytosol. Tetradecanoyl-[acyl-carrier protein]:malonyl-[acyl-carrier-protein] C-acyltransferase (decarboxylating) (EC 2.3.1.179, 2.3.1.180, 2.3.1.41), encoded by BBP_RS00440.
- NADP + R-3-hydroxypalmitoyl-acyl-carrierprotein- <=> NADPH + 3-oxohexadecanoyl-acp in the cytosol. (3R)-3-Hydroxypalmitoyl-[acyl-carrier-protein]:NADP+ oxidoreductase (EC 1.1.1.100, 2.3.1.85, 2.3.1.86), encoded by BBP_RS01605.
- Octanoyl-ACP + Malonyl-acyl-carrierprotein- => CO2 + 3-oxodecanoyl-acp + ACP in the cytosol. Octanoyl-[acyl-carrier protein]:malonyl-[acyl-carrier-protein] C-acyltransferase (decarboxylating) (EC 2.3.1.179, 2.3.1.180, 2.3.1.41), encoded by BBP_RS00440.
- NADP + (R)-3-Hydroxydecanoyl-[acyl-carrier protein] <=> NADPH + H+ + 3-oxodecanoyl-acp in the cytosol. (3R)-3-Hydroxydecanoyl-[acyl-carrier-protein]:NADP+ oxidoreductase (EC 1.1.1.100, 2.3.1.85, 2.3.1.86), encoded by BBP_RS01605.
- NADH + 2 H+ + (2E)-Decenoyl-[acp] => NAD + Decanoyl-ACP in the cytosol. Decanoyl-[acyl-carrier protein]:malonyl-CoA C-acyltransferase(decarboxylating, oxoacyl- and enoyl-reducing) (EC 1.3.1.9, 2.3.1.86), encoded by BBP_RS01235.
- NADH + 2 H+ + But-2-enoyl-[acyl-carrier protein] => NAD + Butyryl-ACP in the cytosol. Butyryl-[acyl-carrier protein]:malonyl-CoA C-acyltransferase(decarboxylating, oxoacyl- and enoyl-reducing) (EC 1.3.1.9, 2.3.1.86), encoded by BBP_RS01235.
- NADH + H+ + (2E)-Octadecenoyl-[acp] <=> NAD + Stearoyl-[acyl-carrier protein] in the cytosol. rxn07579 (EC 1.3.1.-, 1.3.1.9), encoded by BBP_RS01235.
- NADH + H+ + (2E)-Octenoyl-[acp] => NAD + Octanoyl-ACP in the cytosol. Octanoyl-[acyl-carrier protein]:malonyl-CoA C-acyltransferase(decarboxylating, oxoacyl- and enoyl-reducing) (EC 1.3.1.9, 2.3.1.86), encoded by BBP_RS01235.
- NADH + H+ + (2E)-Hexadecenoyl-[acp] => NAD + hexadecanoyl-acp in the cytosol. Hexadecanoyl-[acyl-carrier protein]:malonyl-CoA C-acyltransferase(decarboxylating, oxoacyl- and enoyl-reducing) (EC 1.3.1.9, 2.3.1.86), encoded by BBP_RS01235.
- NADH + 2 H+ + (2E)-Tetradecenoyl-[acp] => NAD + Myristoyl-ACP in the cytosol. Tetradecanoyl-[acyl-carrier protein]:malonyl-CoA C-acyltransferase(decarboxylating, oxoacyl- and enoyl-reducing) (EC 1.3.1.9, 2.3.1.86), encoded by BBP_RS01235.
- NADH + H+ + (2E)-Hexenoyl-[acp] => NAD + Hexanoyl-ACP in the cytosol. Hexanoyl-[acyl-carrier protein]:malonyl-CoA C-acyltransferase(decarboxylating, oxoacyl- and enoyl-reducing) (EC 1.3.1.9, 2.3.1.86), encoded by BBP_RS01235.
- 2 H2O + NADP + Tetradecenoyl-CoA => NADPH + O2 + 2 H+ + Myristoyl-CoA in the cytosol. Myristicoyl-CoA desaturase (n-C14:0CoA -> n-C14:1CoA), no gene assigned.